Cardiolipin Biosynthesis CL(a-13:0/i-13:0/a-15:0/i-17:0)[rac] (PW588031)

Organism: Bos taurus
Category: Metabolic
Propagated by homology from PW386786

Summary
Cardiolipin (CL) is an important component of the inner mitochondrial membrane where it constitutes about 20% of the total lipid composition. It is essential for the optimal function of numerous enzymes that are involved in mitochondrial energy metabolism (Wikipedia). Cardiolipin biosynthesis occurs mainly in the mitochondria, but there also exists an alternative synthesis route for CDP-diacylglycerol that takes place in the endoplasmic reticulum. This second route may supplement this pathway. All membrane-localized enzymes are coloured dark green in the image. First, dihydroxyacetone phosphate (or glycerone phosphate) from glycolysis is used by the cytosolic enzyme glycerol-3-phosphate dehydrogenase [NAD(+)] to synthesize sn-glycerol 3-phosphate. Second, the mitochondrial outer membrane enzyme glycerol-3-phosphate acyltransferase esterifies an acyl-group to the sn-1 position of sn-glycerol 3-phosphate to form 1-acyl-sn-glycerol 3-phosphate (lysophosphatidic acid or LPA). Third, the enzyme 1-acyl-sn-glycerol-3-phosphate acyltransferase converts LPA into phosphatidic acid (PA or 1,2-diacyl-sn-glycerol 3-phosphate) by esterifying an acyl-group to the sn-2 position of the glycerol backbone. PA is then transferred to the inner mitochondrial membrane to continue cardiolipin synthesis. Fourth, magnesium-dependent phosphatidate cytidylyltransferase catalyzes the conversion of PA into CDP-diacylglycerol. Fifth, CDP-diacylglycerol--glycerol-3-phosphate 3-phosphatidyltransferase synthesizes phosphatidylglycerophosphate (PGP). Sixth, phosphatidylglycerophosphatase and protein-tyrosine phosphatase dephosphorylates PGP to form phosphatidylglycerol (PG). Last, cardiolipin synthase catalyzes the synthesis of cardiolipin by transferring a phosphatidyl group from a second CDP-diacylglycerol to PG. It requires a divalent metal cation cofactor.

Reactions among these elements
1. Dihydroxyacetone phosphate + NADH => Glycerol 3-phosphate + NAD; enzyme: Glycerol-3-phosphate dehydrogenase [NAD(+)], cytoplasmic (GPD1)
2. Anteisotridecanoyl-CoA + Glycerol 3-phosphate => Coenzyme A + LysoPA(a-13:0/0:0); enzyme: Glycerol-3-phosphate acyltransferase
3. LysoPA(a-13:0/0:0) + Isotridecanoyl-CoA => PA(a-13:0/i-13:0) + Coenzyme A; enzyme: 1-Acyl-sn-glycerol-3-phosphate acyltransferase epsilon
4. Cytidine triphosphate + PA(a-13:0/i-13:0) => Pyrophosphate + CDP-DG(a-13:0/i-13:0); enzyme: Phosphatidate cytidylyltransferase 2
5. CDP-DG(a-13:0/i-13:0) + Glycerol 3-phosphate => PGP(a-13:0/i-13:0) + Cytidine monophosphate; enzyme: CDP-diacylglycerol--glycerol-3-phosphate 3-phosphatidyltransferase, mitochondrial

Proteins
Glycerol-3-phosphate dehydrogenase [NAD(+)], cytoplasmic (GPD1, Q5EA88); Glycerol-3-phosphate dehydrogenase [NAD(+)], cytoplasmic (GPD1, Q2HJE6); Phosphatidate cytidylyltransferase 2 (CDS2, A0JNC1); CDP-diacylglycerol--glycerol-3-phosphate 3-phosphatidyltransferase, mitochondrial (PGS1, Q2KJ28); Glycerol-3-phosphate acyltransferase; 1-Acyl-sn-glycerol-3-phosphate acyltransferase epsilon; Phosphatidylglycerophosphatase and protein-tyrosine phosphatase 1; Cardiolipin synthase

Genes in the diagram
GPAM, AGPAT4, PTPMT1, CRLS1

Metabolites
Anteisotridecanoyl-CoA; CDP-DG(a-13:0/i-13:0); CDP-DG(a-15:0/i-17:0); Coenzyme A; Cytidine monophosphate; Cytidine triphosphate; Dihydroxyacetone phosphate; Glycerol 3-phosphate; Hydrogen Ion; Isotridecanoyl-CoA; LysoPA(a-13:0/0:0); NAD; NADH; PA(a-13:0/i-13:0); PG(16:0/16:0); PGP(a-13:0/i-13:0); Phosphate; Pyrophosphate; Water